Starch and sucrose metabolism in Enterobacter cloacae EcWSU1
Subsystem of Path2Models BMID000000141065, a genome-scale metabolic model of Enterobacter cloacae EcWSU1. It holds 39 reactions and 70 genes.
The model assigns no subsystems; reactions are grouped by the KEGG pathway of their KEGG reaction, so a group may be only a fragment of its pathway. Arrows are two-way because the pipeline did not curate directions.

- beta-D-fructofuranose 6-phosphate(2-) <=> alpha-D-glucose 6-phosphate(2-) in the intracellular. alpha-D-Glucose 6-phosphate ketol-isomerase (EC 5.3.1.9), encoded by EcWSU1_00243 or EcWSU1_00648 or EcWSU1_00649 or MetaCyc_GHCE_252_MONOMER or MetaCyc_GHCE_669_MONOMER or MetaCyc_GHCE_670_MONOMER.
- alpha-D-glucose 6-phosphate(2-) <=> alpha-D-glucose 1-phosphate(2-) in the intracellular. alpha-D-Glucose 1-phosphate 1,6-phosphomutase (EC 5.4.2.10, 5.4.2.2, 5.4.2.5, 5.4.2.6, 5.4.2.8), encoded by EcWSU1_01252 or MetaCyc_GHCE_1289_MONOMER.
- H(+) + diphosphate(3-) + UDP-D-glucose(2-) <=> H(+) + UTP (3-) + alpha-D-glucose 1-phosphate(2-) in the intracellular. UTP:alpha-D-glucose-1-phosphate uridylyltransferase (EC 2.7.7.9), encoded by EcWSU1_02591 or EcWSU1_02965 or MetaCyc_GHCE_2640_MONOMER or MetaCyc_GHCE_3023_MONOMER.
- H2O + UDP-D-glucose(2-) <=> 2 H(+) + UMP(2-) + alpha-D-glucose 1-phosphate(2-) in the intracellular. UDP-glucose glucophosphohydrolase (EC 3.6.1.45, 3.6.1.8, 3.6.1.9), encoded by EcWSU1_03589.
- H(+) + ATP + alpha-D-glucose 1-phosphate(2-) <=> diphosphate(3-) + ADP-D-glucose in the intracellular. ATP:alpha-D-glucose-1-phosphate adenylyltransferase (EC 2.7.7.27), encoded by EcWSU1_04212 or MetaCyc_GHCE_4300_MONOMER.
- linear maltodextrin + ADP <=> ADP-D-glucose + linear maltodextrin in the intracellular. ADP-glucose:1,4-alpha-D-glucan 4-alpha-D-glucosyltransferase (EC 2.4.1.21), encoded by EcWSU1_04211.
- linear maltodextrin <=> starch in the intracellular. 1,4-alpha-D-Glucan:1,4-alpha-D-glucan 6-alpha-D-(1,4-alpha-D-glucano)-transferase (EC 2.4.1.18), encoded by EcWSU1_04214.
- starch <=> starch + H2O in the intracellular. 1,4-alpha-D-Glucan glucanohydrolase (EC 3.2.1.1), encoded by EcWSU1_00165 or EcWSU1_02129 or EcWSU1_02875.
- linear maltodextrin + alpha-D-glucose 1-phosphate(2-) <=> starch + phosphate in the intracellular. 1,4-alpha-D-Glucan:orthophosphate alpha-D-glucosyltransferase (EC 2.4.1.1), encoded by EcWSU1_04204 or EcWSU1_04210.
- alpha,alpha-trehalose <=> starch in the intracellular. R09995, encoded by EcWSU1_02224 or EcWSU1_02225 or EcWSU1_04213.
- maltose <=> D-glucopyranose + linear maltodextrin in the intracellular. 1,4-alpha-D-Glucan:1,4-alpha-D-glucan 4-alpha-D-glycosyltransferase (EC 2.4.1.25), encoded by EcWSU1_04203 or EcWSU1_00920 or EcWSU1_01376 or EcWSU1_04483.
- H2O + alpha,alpha-trehalose 6-phosphate(2-) <=> D-glucopyranose + beta-D-glucose 6-phosphate(2-) in the intracellular. alpha,alpha-Trehalose-6-phosphate phosphoglucohydrolase (EC 3.2.1.122, 3.2.1.93), encoded by EcWSU1_00022 or EcWSU1_03338 or EcWSU1_00459.
- beta-D-glucose 1-phosphate(2-) <=> beta-D-glucose 6-phosphate(2-) in the intracellular. beta-D-Glucose 1-phosphate 1,6-phosphomutase (EC 5.4.2.6), encoded by EcWSU1_02465 or MetaCyc_GHCE_2514_MONOMER.
- H2O + maltose 6'-phosphate(2-) <=> D-glucopyranose + beta-D-glucose 6-phosphate(2-) in the intracellular. Maltose-6'-phosphate 6-phosphoglucohydrolase (EC 3.2.1.122), encoded by EcWSU1_00022 or EcWSU1_03338.
- alpha,alpha-trehalose + H2O <=> 2 D-glucopyranose in the intracellular. alpha,alpha-trehalose glucohydrolase (EC 3.2.1.28), encoded by EcWSU1_02709 or EcWSU1_04305.
- H(+) + alpha,alpha-trehalose + ADP <=> D-glucopyranose + ADP-D-glucose in the intracellular. ADP-glucose: D-glucose 1-alpha-D-glucosyltransferase (EC 2.4.1.245), encoded by MetaCyc_GHCE_2177_MONOMER.
- sucrose + phosphate <=> beta-D-fructofuranose + alpha-D-glucose 1-phosphate(2-) in the intracellular. sucrose:phosphate alpha-D-glucosyltransferase (EC 2.4.1.7), encoded by EcWSU1_02474 or MetaCyc_GHCE_2523_MONOMER.
- H(+) + ADP + beta-D-fructofuranose 6-phosphate(2-) <=> beta-D-fructofuranose + ATP in the intracellular. ATP:D-fructose 6-phosphotransferase (EC 2.7.1.1, 2.7.1.4), encoded by EcWSU1_00506 or EcWSU1_00912 or EcWSU1_02286 or EcWSU1_03680.
- H2O + Sucrose 6-phosphate <=> beta-D-fructofuranose + alpha-D-glucose 6-phosphate(2-) in the intracellular. Sucrose 6-phosphate fructohydrolase (EC 3.2.1.26, 3.2.1.-), encoded by EcWSU1_00502 or EcWSU1_00504 or EcWSU1_02283.
- H(+) + alpha-D-glucose 6-phosphate(2-) + ADP <=> ATP + alpha-D-glucose in the intracellular. ATP:alpha-D-glucose 6-phosphotransferase (EC 2.7.1.1, 2.7.1.2), encoded by EcWSU1_03226.
- sucrose + H2O <=> beta-D-fructofuranose + alpha-D-glucose in the intracellular. sucrose alpha-glucohydrolase (EC 3.2.1.20, 3.2.1.21, 3.2.1.22, 3.2.1.26, 3.2.1.48), encoded by EcWSU1_00920 or EcWSU1_01376 or EcWSU1_04483 or EcWSU1_00502 or EcWSU1_00504 or EcWSU1_02283.
- H2O + D-glucoside <=> a primary alcohol + alpha-D-glucose in the intracellular. D-Glucoside glucohydrolase (EC 3.2.1.21), encoded by EcWSU1_01840 or EcWSU1_03044.
- maltose + H2O <=> 2 alpha-D-glucose in the intracellular. maltose glucohydrolase (EC 3.2.1.20), encoded by EcWSU1_00920 or EcWSU1_01376 or EcWSU1_04483 or EcWSU1_04203.
- H2O + alpha-D-glucose 6-phosphate(2-) <=> phosphate + alpha-D-glucose in the intracellular. alpha-D-Glucose 6-phosphate phosphohydrolase (EC 3.1.3.9), encoded by EcWSU1_03226.
- alpha-D-glucose 1,6-bisphosphate(4-) + alpha-D-glucose <=> 2 alpha-D-glucose 1-phosphate(2-) in the intracellular. D-Glucose-1-phosphate:D-glucose-1-phosphate 6-phosphotransferase (EC 2.7.1.41), encoded by EcWSU1_01598.
- H(+) + UDP + alpha,alpha-trehalose 6-phosphate(2-) <=> alpha-D-glucose 6-phosphate(2-) + UDP-D-glucose(2-) in the intracellular. UDPglucose:D-glucose-6-phosphate 1-alpha-D-glucosyltransferase (EC 2.4.1.15), encoded by EcWSU1_02826 or MetaCyc_GHCE_2877_MONOMER.
- H2O + UDP-D-glucose(2-) + 2 NAD(+) <=> 3 H(+) + 2 NADH(2-) + UDP-alpha-D-glucuronate(3-) in the intracellular. UDP-glucose:NAD+ 6-oxidoreductase (EC 1.1.1.22), encoded by EcWSU1_02955 or MetaCyc_GHCE_3013_MONOMER.
- UDP-alpha-D-galacturonate <=> UDP-alpha-D-glucuronate(3-) in the intracellular. UDP-glucuronate 4-epimerase (EC 5.1.3.6), encoded by EcWSU1_02954.
- UDP + Cellulose <=> UDP-D-glucose(2-) + Cellulose in the intracellular. UDP-glucose:glycogen 4-alpha-D-glucosyltransferase (EC 2.4.1.12), encoded by EcWSU1_04323.
- H2O + Cellulose <=> beta-D-glucose + Cellulose in the intracellular. 1,4-beta-D-Glucan glucohydrolase (EC 3.2.1.21), encoded by EcWSU1_01840 or EcWSU1_03044.
- H2O + cellobiose <=> 2 beta-D-glucose in the intracellular. cellobiose glucohydrolase (EC 3.2.1.21), encoded by EcWSU1_01840 or EcWSU1_03044.
- H2O + Cellulose <=> cellobiose + Cellulose in the intracellular. 1,4-(1,3;1,4)-beta-D-Glucan 4-glucanohydrolase (EC 3.2.1.4, 3.2.1.91), encoded by EcWSU1_04321 or EcWSU1_04328.
- H2O + a pectin <=> methanol + Pectate in the intracellular. Pectin pectylhydrolase (EC 3.1.1.11), encoded by EcWSU1_01310.
- H2O + alpha,alpha-trehalose 6-phosphate(2-) <=> alpha,alpha-trehalose + phosphate in the intracellular. Trehalose-6-phosphate phosphohydrolase (EC 3.1.3.12), encoded by EcWSU1_02827 or MetaCyc_GHCE_2878_MONOMER.
- 2 H(+) + alpha,alpha-trehalose 6-phosphate(2-) + Protein histidine <=> alpha,alpha-trehalose + Protein N(pi)-phospho-L-histidine in the intracellular. R02780 (EC 2.7.1.69), encoded by EcWSU1_00460 or EcWSU1_03252.
- 2 H(+) + maltose 6'-phosphate(2-) + Protein histidine <=> maltose + Protein N(pi)-phospho-L-histidine in the intracellular. Protein-N(pai)-phosphohistidine:sugar N(pai)-phosphotransferase (EC 2.7.1.69), encoded by EcWSU1_01935 or EcWSU1_03252 or EcWSU1_03337 or EcWSU1_03584 or EcWSU1_03945.
- alpha,alpha-trehalose <=> maltose in the intracellular. Maltose alpha-D-glucosylmutase (EC 5.4.99.16, 5.4.99.6), encoded by EcWSU1_02129.
- sucrose + phosphate <=> sucrose 6(F)-phosphate(2-) + H2O in the intracellular. sucrose-6F-phosphate phosphohydrolase (EC 3.1.3.24), encoded by MetaCyc_GHCE_520_MONOMER or MetaCyc_GHCE_2331_MONOMER.
- H2O + 1,4-beta-D-Xylan <=> D-xylose + 1,4-beta-D-Xylan in the intracellular. D-xylose xylohydrolase (EC 3.2.1.37), encoded by EcWSU1_00478.

Genes: EcWSU1_00243, EcWSU1_00648, EcWSU1_00649, MetaCyc_GHCE_252_MONOMER, MetaCyc_GHCE_669_MONOMER, MetaCyc_GHCE_670_MONOMER, EcWSU1_01252, MetaCyc_GHCE_1289_MONOMER, EcWSU1_03226, EcWSU1_02591, EcWSU1_02965, MetaCyc_GHCE_2640_MONOMER, MetaCyc_GHCE_3023_MONOMER, EcWSU1_02955, MetaCyc_GHCE_3013_MONOMER, EcWSU1_01310, EcWSU1_00506, EcWSU1_00912, EcWSU1_02286, EcWSU1_03680, EcWSU1_03589, EcWSU1_01840, EcWSU1_03044, EcWSU1_00022, EcWSU1_03338, EcWSU1_00459, EcWSU1_00478, EcWSU1_00502, EcWSU1_00504, EcWSU1_02283, EcWSU1_00920, EcWSU1_01376, EcWSU1_04483, EcWSU1_04321, EcWSU1_04328, EcWSU1_04323, EcWSU1_02954, EcWSU1_02826, MetaCyc_GHCE_2877_MONOMER, EcWSU1_04212, MetaCyc_GHCE_4300_MONOMER, EcWSU1_04214, EcWSU1_02827, MetaCyc_GHCE_2878_MONOMER, EcWSU1_02709, EcWSU1_04305, EcWSU1_02465, MetaCyc_GHCE_2514_MONOMER, EcWSU1_00165, EcWSU1_02129, EcWSU1_02875, EcWSU1_04203, EcWSU1_04204, EcWSU1_04210, EcWSU1_04211, EcWSU1_02474, MetaCyc_GHCE_2523_MONOMER, EcWSU1_00460, EcWSU1_03252, EcWSU1_01935, EcWSU1_03337, EcWSU1_03584, EcWSU1_03945, EcWSU1_02224, EcWSU1_02225, EcWSU1_04213, EcWSU1_01598, MetaCyc_GHCE_520_MONOMER, MetaCyc_GHCE_2331_MONOMER, MetaCyc_GHCE_2177_MONOMER